Cell wall biosynthesis in Enterococcus faecalis OG1RF, ATCC 47077
Subsystem of AGORA 1.03 Enterococcus faecalis OG1RF, ATCC 47077, a genome-scale metabolic model of Enterococcus faecalis OG1RF, ATCC 47077. It holds 58 reactions and 28 genes.

1. CDP-glycerol polyglycerophosphate glycerophosphotransferase
   N-Acetyl-beta-D-mannosaminyl-1,4-N-acetyl-D- glucosaminyldiphosphoundecaprenol + 45 CDPglycerol <=> 45 CMP + 45 H+ + Prenol-45n teichoic acid  (cytosol)

2. D-alanine-polyphosphoribitol ligase
   45 D-alanine + 45 ATP + Prenol-45n teichoic acid => 45 AMP + 45 H2O + 45 Diphosphate + Prenol-45n teichoic acid-alanine substituted  (cytosol)
   Genes: 474186.10.peg.2079 and 474186.10.peg.2081 and 474186.10.peg.2082 and 474186.10.peg.2080

3. Teichoic acid D-alanine substituted export
   Peptidoglycan polymer (n-1 subunits) + Prenol-45n teichoic acid-alanine substituted <=> glycerol teichoic acid (n=45), linked, D-ala substituted + Undecaprenyl phosphate  (cytosol)
   Genes: 474186.10.peg.1695 and 474186.10.peg.1696

4. UDP-N-acetylglucosamine:undecaprenylphosphate N-acetylglucosamine -1-phosphate transferase
   UDP-N-acetyl-alpha-D-glucosamine(2-) + Undecaprenyl phosphate => UMP + Undecaprenyl diphospho N-acetyl-glucosamine  (cytosol)
   Genes: 474186.10.peg.1708

5. Minor teichoic acid synthesis (n=30)
   H2O + 30 UDP-N-acetyl-D-galactosamine(2-) + 30 UDPglucose <=> minor teichoic acid (acetylgalactosamine glucose phosphate, n=30) + 30 UDP + 30 UMP  (cytosol)

6. teichuronic acid n=45 unlinked GalNAc-GlcA repeated
   45 UDP-N-acetyl-D-galactosamine(2-) + 45 UDP-D-glucuronate <=> 45 H+ + teichuronic acid (GlcA + GalNac, 45 repeating unit) + 45 UDP + 45 UMP  (cytosol)
   Genes: 474186.10.peg.1689

7. phospho-N-acetylmuramoyl-pentapeptide-transferase (gamma-glutamate), EC 2.7.8.13
   UDP-N-acetylmuramoyl-L-alanyl-gamma-D-glutamyl-L-lysyl-D-alanyl-D-alanine + Undecaprenyl phosphate => Undecaprenyl-diphospho-N-acetylmuramoyl-L-alanyl-gamma-D-glutamyl-L-lysyl-D-alanyl-D-alanine + UMP  (cytosol)
   Genes: 474186.10.peg.713

8. UDP-N-acetylglucosamine-N-acetylmuramyl-(pentapeptide)pyrophosphoryl-undecaprenol N-acetylglucosamine transferase, EC 2.4.1.227
   Undecaprenyl-diphospho-N-acetylmuramoyl-L-alanyl-gamma-D-glutamyl-L-lysyl-D-alanyl-D-alanine + UDP-N-acetyl-alpha-D-glucosamine(2-) => H+ + Undecaprenyl-diphospho-N-acetylmuramoyl-(N-acetylglucosamine)-L-alanyl-gamma-D-glutamyl-L-lysyl-D-alanyl-D-alanine + UDP  (cytosol)
   Genes: 474186.10.peg.715

9. glutamine synthetase (uaaGgla), EC 6.3.1.2, 6.3.5.-
   ATP + Ammonium + Undecaprenyl-diphospho-N-acetylmuramoyl-(N-acetylglucosamine)-L-alanyl-gamma-D-glutamyl-L-lysyl-D-alanyl-D-alanine => ADP + H+ + phosphate + Undecaprenyl-diphospho-N-acetylmuramoyl-(N-acetylglucosamine)-L-alanyl-D-isoglutaminyl-L-lysyl-D-alanyl-D-alanine  (cytosol)
   Genes: 474186.10.peg.1669

10. phospho-N-acetylmuramoyl-pentapeptide-transferase (meso-2,6-diaminopimelate), EC 2.7.8.13
   Undecaprenyl phosphate + UDP-N-acetylmuramoyl-L-alanyl-D-glutamyl-meso-2,6-diaminopimeloyl-D-alanyl-D-alanine => Undecaprenyl-diphospho-N-acetylmuramoyl-L-alanyl-D-glutamyl-meso-2,6-diaminopimeloyl-D-alanyl-D-alanine + UMP  (cytosol)
   Genes: 474186.10.peg.713

11. UDP-N-acetylglucosamine-N-acetylmuramyl-(pentapeptide)pyrophosphoryl-undecaprenol N-acetylglucosamine transferase, EC 2.4.1.227
   UDP-N-acetyl-alpha-D-glucosamine(2-) + Undecaprenyl-diphospho-N-acetylmuramoyl-L-alanyl-D-glutamyl-meso-2,6-diaminopimeloyl-D-alanyl-D-alanine => H+ + Undecaprenyl-diphospho-N-acetylmuramoyl-(N-acetylglucosamine)-L-ala-D-glu-meso-2,6-diaminopimeloyl-D-ala-D-ala + UDP  (cytosol)
   Genes: 474186.10.peg.715

12. glutamine synthetase (uaagmda), EC 6.3.1.2
   ATP + Ammonium + Undecaprenyl-diphospho-N-acetylmuramoyl-(N-acetylglucosamine)-L-ala-D-glu-meso-2,6-diaminopimeloyl-D-ala-D-ala => ADP + H+ + phosphate + Undecaprenyl-diphospho-N-acetylmuramoyl-(N-acetylglucosamine)-L-alanyl-D-glutaminyl-meso-2,6-diaminopimeloyl-D-alanyl-D-alanine  (cytosol)
   Genes: 474186.10.peg.1669

13. Peptidoglycan subunit synthesis
   Peptidoglycan polymer (n-1 subunits) + H+ + Undecaprenyl-diphospho-N-acetylmuramoyl-(N-acetylglucosamine)-L-ala-D-glu-meso-2,6-diaminopimeloyl-D-ala-D-ala => Peptidoglycan polymer (n subunits) + CO2 + Undecaprenyl diphosphate  (cytosol)
   Genes: 474186.10.peg.908 or 474186.10.peg.1424 or 474186.10.peg.410

14. undecaprenyl-diphosphatase
   H2O + Undecaprenyl diphosphate => H+ + phosphate + Undecaprenyl phosphate  (cytosol)
   Genes: 474186.10.peg.1840

15. Teichoic acid glucose substituted export
   Peptidoglycan polymer (n-1 subunits) + Prenol-45n teichoic acid-glucose substituted <=> glycerol teichoic acid (n=45), linked, glucose substituted + Undecaprenyl phosphate  (cytosol)
   Genes: 474186.10.peg.1695 and 474186.10.peg.1696

16. Teichoic acid unsubstituted export
   Peptidoglycan polymer (n-1 subunits) + Prenol-45n teichoic acid <=> glycerol teichoic acid (n=45), linked, unsubstituted + Undecaprenyl phosphate  (cytosol)
   Genes: 474186.10.peg.1695 and 474186.10.peg.1696

17. Polyglycerol-phosphate alpha-glucosyltransferase
   Prenol-45n teichoic acid + 45 UDPglucose <=> 45 H+ + Prenol-45n teichoic acid-glucose substituted + 45 UDP  (cytosol)

18. Ethanolamine ammonia-lyase, EC 4.3.1.7
   Ethanolamine => acetaldehyde + Ammonium  (cytosol)
   Genes: 474186.10.peg.1319 or 474186.10.peg.1320

19. glucosamine-1-phosphate N-acetyltransferase, EC 2.3.1.157, 2.3.1.4
   Acetyl-CoA + D-Glucosamine 1-phosphate => N-Acetyl-D-glucosamine 1-phosphate + CoA + H+  (cytosol)
   Genes: 474186.10.peg.53

20. glutamine synthetase (uaaAgld), EC 6.3.1.2
   ATP + Ammonium + Undecaprenyl-diphospho-N-acetylmuramoyl-(N-acetylglucosamine)-L-alanyl-D-glutamyl-L-lysyl-D-alanyl-D-alanine => ADP + H+ + phosphate + Undecaprenyl-diphospho-N-acetylmuramoyl-(N-acetylglucosamine)-L-alanyl-D-glutaminyl-L-lysyl-D-alanyl-D-alanine  (cytosol)
   Genes: 474186.10.peg.1669

21. Hexadecanoyl(palmitoyl)-glycerol-3-phosphate O-acyltransferase
   Glycerol 3-phosphate + fa6coa,Iso-C16:0 CoA Isohexadecanoyl-CoA <=> 1-hexadecanoyl-sn-glycerol 3-phosphate + CoA  (cytosol)
   Genes: 474186.10.peg.1331 and 474186.10.peg.2345

22. isoheptadecanoyl-UDP-glucosyltransferase (monoglucosyl)
   1,2-Diisoheptadecanoyl-sn-glycerol + UDPglucose <=> H+ + Monoglucosyl-1,2 diisoheptadecanoylglycerol + UDP  (cytosol)

23. isoheptadecanoyl-UDP-glucosyltransferase (diglucosyl)
   Monoglucosyl-1,2 diisoheptadecanoylglycerol + UDPglucose <=> Diglucosyl-1,2 diisoheptadecanoylglycerol + H+ + UDP  (cytosol)

24. isoheptadecanoyl-lipoteichoic acid synthesis (n=24), linked, unsubstituted
   24 CDPglycerol + Diglucosyl-1,2 diisoheptadecanoylglycerol <=> 24 CMP + 24 H+ + Isoheptadecanoyllipoteichoic acid (n=24), linked, unsubstituted  (cytosol)

25. Isoheptadecanoyl-lipoteichoic acid synthesis n=24 linked glucose substituted
   Isoheptadecanoyllipoteichoic acid (n=24), linked, unsubstituted + 24 UDPglucose <=> 24 H+ + Isoheptadecanoyllipoteichoic acid (n=24), linked, glucose substituted + 24 UDP  (cytosol)

26. Isoheptadecanoyl-lipoteichoic acid synthesis n=24 unlinked D-alanine substituted
   24 D-alanine + 24 ATP + Isoheptadecanoyllipoteichoic acid (n=24), linked, unsubstituted => 24 AMP + 24 H2O + Isoheptadecanoyllipoteichoic acid (n=24), linked, D-alanine substituted + 24 Diphosphate  (cytosol)
   Genes: 474186.10.peg.2079

27. isoheptadecanoyl-lipoteichoic acid synthesis (n=24), linked, N-acetylglucosamine substituted
   Isoheptadecanoyllipoteichoic acid (n=24), linked, unsubstituted + 24 UDP-N-acetyl-alpha-D-glucosamine(2-) <=> 24 H+ + Isoheptadecanoyllipoteichoic acid (n=24), linked, N-acetyl-D-glucosamine + 24 UDP  (cytosol)
   Genes: 474186.10.peg.1708

28. phosphoglucosamine mutase, EC 5.4.2.10
   D-Glucosamine 1-phosphate <=> D-Glucosamine 6-phosphate  (cytosol)
   Genes: 474186.10.peg.1664 or 474186.10.peg.1826 or 474186.10.peg.407

29. Stearoyl-glycerol-3-phosphate O-acyltransferase
   Glycerol 3-phosphate + Stearoyl-CoA (n-C18:0CoA) => 1-octadecanoyl-sn-glycerol 3-phosphate + CoA  (cytosol)
   Genes: 474186.10.peg.1331 and 474186.10.peg.2345

30. Stearoyl-UDP-glucosyltransferase monoglucosyl
   1,2-Diacyl-sn-glycerol (dioctadecanoyl, n-C18:0) + UDPglucose => H+ + Monoglucosyl-1,2 distearoylglycerol + UDP  (cytosol)

31. Stearoyl-UDP-glucosyltransferase diglucosyl
   Monoglucosyl-1,2 distearoylglycerol + UDPglucose => Diglucosyl-1,2 distearoylglycerol + H+ + UDP  (cytosol)

32. stearoyl-lipoteichoic acid synthesis (n=24), linked, unsubstituted
   24 CDPglycerol + Diglucosyl-1,2 distearoylglycerol <=> 24 CMP + 24 H+ + Stearoyllipoteichoic acid (n=24), linked, unsubstituted  (cytosol)

33. Stearoyl-lipoteichoic acsd synthesis n=24 linked glucose substituted
   Stearoyllipoteichoic acid (n=24), linked, unsubstituted + 24 UDPglucose <=> 24 H+ + Stearoyllipoteichoic acid (n=24), linked, glucose substituted + 24 UDP  (cytosol)

34. Stearoyl-lipoteichoic acid synthesis n=24 unlinked D-alanine substituted
   24 D-alanine + 24 ATP + Stearoyllipoteichoic acid (n=24), linked, unsubstituted => 24 AMP + 24 H2O + 24 Diphosphate + Stearoyllipoteichoic acid (n=24), linked, D-alanine substituted  (cytosol)
   Genes: 474186.10.peg.2079

35. stearoyl-lipoteichoic acid synthesis (n=24), linked, N-acetylglucosamine substituted
   Stearoyllipoteichoic acid (n=24), linked, unsubstituted + 24 UDP-N-acetyl-alpha-D-glucosamine(2-) <=> 24 H+ + Stearoyllipoteichoic acid (n=24), linked, N-acetyl-D-glucosamine + 24 UDP  (cytosol)
   Genes: 474186.10.peg.1708

36. Tetradecanoyl-CoA(myristoyl)-glycerol-3-phosphate O-acyltransferase
   Glycerol 3-phosphate + Tetradecanoyl-CoA (n-C14:0CoA) <=> 1-tetradecanoyl-sn-glycerol 3-phosphate + CoA  (cytosol)
   Genes: 474186.10.peg.1331 and 474186.10.peg.2345

37. DTDP-4-Dehydrorhamnose 3, 5-Epimerase, EC 5.1.3.13
   dTDP-4-dehydro-6-deoxy-alpha-D-glucose(2-) => dTDP-4-dehydro-6-deoxy-L-mannose(2-)  (cytosol)
   Genes: 474186.10.peg.1703

38. anteisoheptadecanoyl-lipoteichoic acid synthesis (n=24), linked, unsubstituted
   24 CDPglycerol + Diglucosyl-1,2 dianteisoheptadecanoylglycerol <=> Anteisoheptadecanoyllipoteichoic acid (n=24), linked, unsubstituted + 24 CMP + 24 H+  (cytosol)

39. Anteisoheptadecanoyl-lipoteichoic acid synthesis n=24 linked glucose substituted
   Anteisoheptadecanoyllipoteichoic acid (n=24), linked, unsubstituted + 24 UDPglucose <=> Anteisoheptadecanoyllipoteichoic acid (n=24), linked, glucose substituted + 24 H+ + 24 UDP  (cytosol)

40. Anteisoheptadecanoyl-lipoteichoic acid synthesis n=24 unlinked D-alanine substituted
   Anteisoheptadecanoyllipoteichoic acid (n=24), linked, unsubstituted + 24 D-alanine + 24 ATP => Anteisoheptadecanoyllipoteichoic acid (n=24), linked, D-alanine substituted + 24 AMP + 24 H2O + 24 Diphosphate  (cytosol)
   Genes: 474186.10.peg.2079

41. anteisoheptadecanoyl-lipoteichoic acid synthesis (n=24), linked, N-acetylglucosamine substituted
   Anteisoheptadecanoyllipoteichoic acid (n=24), linked, unsubstituted + 24 UDP-N-acetyl-alpha-D-glucosamine(2-) <=> Anteisoheptadecanoyllipoteichoic acid (n=24), linked, N-acetyl-D-glucosamine + 24 H+ + 24 UDP  (cytosol)
   Genes: 474186.10.peg.1708

42. Myristoyl-lipoteichoic acid synthesis n=24 unlinked D-alanine substituted
   24 D-alanine + 24 ATP + Myristoyllipoteichoic acid (n=24), linked, unsubstituted => 24 AMP + 24 H2O + Myristoyllipoteichoic acid (n=24), linked, D-alanine substituted + 24 Diphosphate  (cytosol)
   Genes: 474186.10.peg.2079

43. Palmitoyl-lipoteichoic acid synthesis n=24 unlinked D-alanine substituted
   24 D-alanine + 24 ATP + Palmitoyllipoteichoic acid (n=24), linked, unsubstituted => 24 AMP + 24 H2O + Palmitoyllipoteichoic acid (n=24), linked, D-alanine substituted + 24 Diphosphate  (cytosol)
   Genes: 474186.10.peg.2079

44. Anteisopentadecanoyl-lipoteichoic acid synthesis n=24 unlinked D-alanine substituted
   Anteisopentadecanoyllipoteichoic acid (n=24), linked, unsubstituted + 24 D-alanine + 24 ATP => Anteisopentadecanoyllipoteichoic acid (n=24), linked, D-alanine substituted + 24 AMP + 24 H2O + 24 Diphosphate  (cytosol)
   Genes: 474186.10.peg.2079

45. Isotetradecanoyl-lipoteichoic acid synthesis n=24 unlinked D-alanine substituted
   24 D-alanine + 24 ATP + Isotetradecanoyllipoteichoic acid (n=24), linked, unsubstituted => 24 AMP + 24 H2O + Isotetradecanoyllipoteichoic acid (n=24), linked, D-alanine substituted + 24 Diphosphate  (cytosol)
   Genes: 474186.10.peg.2079

46. Isopentadecanoyl-lipoteichoic acid synthesis n=24 unlinked D-alanine substituted
   24 D-alanine + 24 ATP + Isopentadecanoyllipoteichoic acid (n=24), linked, unsubstituted => 24 AMP + 24 H2O + Isopentadecanoyllipoteichoic acid (n=24), linked, D-alanine substituted + 24 Diphosphate  (cytosol)
   Genes: 474186.10.peg.2079

47. Isohexadecanoyl-lipoteichoic acid synthesis n=24 unlinked D-alanine substituted
   24 D-alanine + 24 ATP + Isohexadecanoyllipoteichoic acid (n=24), linked, unsubstituted => 24 AMP + 24 H2O + Isohexadecanoyllipoteichoic acid (n=24), linked, D-alanine substituted + 24 Diphosphate  (cytosol)
   Genes: 474186.10.peg.2079

48. myristoyl-lipoteichoic acid synthesis (n=24), linked, N-acetylglucosamine substituted
   Myristoyllipoteichoic acid (n=24), linked, unsubstituted + 24 UDP-N-acetyl-alpha-D-glucosamine(2-) <=> 24 H+ + Myristoyllipoteichoic acid (n=24), linked, N-acetyl-D-glucosamine + 24 UDP  (cytosol)
   Genes: 474186.10.peg.1708

49. palmitoyl-lipoteichoic acid synthesis (n=24), linked, N-acetylglucosamine substituted
   Palmitoyllipoteichoic acid (n=24), linked, unsubstituted + 24 UDP-N-acetyl-alpha-D-glucosamine(2-) <=> 24 H+ + Palmitoyllipoteichoic acid (n=24), linked, N-acetyl-D-glucosamine + 24 UDP  (cytosol)
   Genes: 474186.10.peg.1708

50. anteisopentadecanoyl-lipoteichoic acid synthesis (n=24), linked, N-acetylglucosamine substituted
   Anteisopentadecanoyllipoteichoic acid (n=24), linked, unsubstituted + 24 UDP-N-acetyl-alpha-D-glucosamine(2-) <=> Anteisopentadecanoyllipoteichoic acid (n=24), linked, N-acetyl-D-glucosamine + 24 H+ + 24 UDP  (cytosol)
   Genes: 474186.10.peg.1708

51. isotetradecanoyl-lipoteichoic acid synthesis (n=24), linked, N-acetylglucosamine substituted
   Isotetradecanoyllipoteichoic acid (n=24), linked, unsubstituted + 24 UDP-N-acetyl-alpha-D-glucosamine(2-) <=> 24 H+ + Isotetradecanoyllipoteichoic acid (n=24), linked, N-acetyl-D-glucosamine + 24 UDP  (cytosol)
   Genes: 474186.10.peg.1708

52. isopentadecanoyl-lipoteichoic acid synthesis (n=24), linked, N-acetylglucosamine substituted
   Isopentadecanoyllipoteichoic acid (n=24), linked, unsubstituted + 24 UDP-N-acetyl-alpha-D-glucosamine(2-) <=> 24 H+ + Isopentadecanoyllipoteichoic acid (n=24), linked, N-acetyl-D-glucosamine + 24 UDP  (cytosol)
   Genes: 474186.10.peg.1708

53. isohexadecanoyl-lipoteichoic acid synthesis (n=24), linked, N-acetylglucosamine substituted
   Isohexadecanoyllipoteichoic acid (n=24), linked, unsubstituted + 24 UDP-N-acetyl-alpha-D-glucosamine(2-) <=> 24 H+ + Isohexadecanoyllipoteichoic acid (n=24), linked, N-acetyl-D-glucosamine + 24 UDP  (cytosol)
   Genes: 474186.10.peg.1708

54. UDP-N-acetylenolpyruvoylglucosamine reductase, EC 1.3.1.98
   H+ + NADPH + UDP-N-acetyl-3-O-(1-carboxyvinyl)-D-glucosamine => NADP+ + UDP-N-acetylmuramate  (cytosol)
   Genes: 474186.10.peg.2067

55. UDP-N-acetylmuramoyl-L-alanine synthetase, EC 6.3.2.8
   L-alanine + ATP + UDP-N-acetylmuramate => ADP + H+ + phosphate + UDP-N-acetylmuramoyl-L-alanine  (cytosol)
   Genes: 474186.10.peg.1545

56. UDP-N-acetylmuramoyl-L-alanyl-D-glutamate synthetase, EC 6.3.2.9
   ATP + D-Glutamate + UDP-N-acetylmuramoyl-L-alanine => ADP + H+ + phosphate + UDP-N-acetylmuramoyl-L-alanyl-D-glutamate  (cytosol)
   Genes: 474186.10.peg.714

57. UDP-N-acetylmuramoyl-L-alanyl-D-glutamyl-meso-2,6-diaminopimelate synthetase, EC 6.3.2.13
   meso-2,6-Diaminoheptanedioate + ATP + UDP-N-acetylmuramoyl-L-alanyl-D-glutamate => ADP + H+ + phosphate + UDP-N-acetylmuramoyl-L-alanyl-D-gamma-glutamyl-meso-2,6-diaminopimelate  (cytosol)

58. UDP-N-acetylmuramoyl-L-alanyl-D-glutamyl-meso-2,6-diaminopimeloyl-D-alanyl-D-alanine synthetase, EC 6.3.2.10
   D-Alanyl-D-alanine + ATP + UDP-N-acetylmuramoyl-L-alanyl-D-gamma-glutamyl-meso-2,6-diaminopimelate => ADP + H+ + phosphate + UDP-N-acetylmuramoyl-L-alanyl-D-glutamyl-meso-2,6-diaminopimeloyl-D-alanyl-D-alanine  (cytosol)
   Genes: 474186.10.peg.565

Genes: 474186.10.peg.1708, 474186.10.peg.2079, 474186.10.peg.2081, 474186.10.peg.2082, 474186.10.peg.2080, 474186.10.peg.1319, 474186.10.peg.1320, 474186.10.peg.53, 474186.10.peg.1669, 474186.10.peg.1331, 474186.10.peg.2345, 474186.10.peg.713, 474186.10.peg.908, 474186.10.peg.1424, 474186.10.peg.410, 474186.10.peg.1664, 474186.10.peg.1826, 474186.10.peg.407, 474186.10.peg.1703, 474186.10.peg.1695, 474186.10.peg.1696, 474186.10.peg.1689, 474186.10.peg.715, 474186.10.peg.714, 474186.10.peg.1545, 474186.10.peg.2067, 474186.10.peg.1840, 474186.10.peg.565